Transport, Inner Membrane in Sphingomonas sanxanigenens DSM 19645 = NX02
Subsystem of KBase model GCF_000512205.2, a genome-scale metabolic model of Sphingomonas sanxanigenens DSM 19645 = NX02. It holds 26 reactions and 22 genes.
The model file names no subsystems; reactions are grouped by the subsystem or pathway that their identifiers have in BiGG, VMH, KEGG or MetaCyc, so a group may be only a fragment of its pathway.

1. Cob(1)alamin transport via ABC system, EC 3.6.3.33
   H2O [cytosol] + ATP [cytosol] + Cbl [extracellular space] -> ADP [cytosol] + Phosphate [cytosol] + H+ [cytosol] + Cbl [cytosol]
   Genes: NX02_RS14455 and NX02_RS14450 and NX02_RS14440 and NX02_RS14445

2. D-glucosamine transport via PEP:Pyr PTS
   Phosphoenolpyruvate [cytosol] + GLUM [extracellular space] <-> Pyruvate [cytosol] + D-Glucosamine phosphate [cytosol]
   Genes: NX02_RS20325

3. D-fructose transport via PEP:Pyr PTS
   Phosphoenolpyruvate [cytosol] + D-Fructose [extracellular space] <-> Pyruvate [cytosol] + D-fructose-1-phosphate [cytosol]
   Genes: NX02_RS20325

4. mannitol transport via PEP:Pyr PTS
   Phosphoenolpyruvate [cytosol] + D-Mannitol [extracellular space] <-> Pyruvate [cytosol] + D-mannitol-1-phosphate [cytosol]
   Genes: NX02_RS20325

5. maltose transport via PEP:Pyr PTS
   Phosphoenolpyruvate [cytosol] + Maltose [extracellular space] <-> Pyruvate [cytosol] + maltose-6-phosphate [cytosol]
   Genes: NX02_RS20325

6. sucrose transport via PEP:Pyr PTS
   Phosphoenolpyruvate [cytosol] + Sucrose [extracellular space] <-> Pyruvate [cytosol] + 6-Phosphosucrose [cytosol]
   Genes: NX02_RS20325

7. Galactitol transport via PEP:Pyr PTS
   Phosphoenolpyruvate [cytosol] + Dulcose [extracellular space] <-> Pyruvate [cytosol] + Galactitol 1-phosphate [cytosol]
   Genes: NX02_RS20325

8. N-Acetyl-D-glucosamine transport via PEP:Pyr PTS
   Phosphoenolpyruvate [cytosol] + N-Acetyl-D-glucosamine [extracellular space] <-> Pyruvate [cytosol] + N-Acetyl-D-glucosamine 6-phosphate [cytosol]
   Genes: NX02_RS20325

9. arbutin transport via PEP:Pyr PTS
   Phosphoenolpyruvate [cytosol] + Ursin [extracellular space] <-> Pyruvate [cytosol] + Arbutin-6P [cytosol]
   Genes: NX02_RS20325

10. D-sorbitol transport via PEP:Pyr PTS
   Phosphoenolpyruvate [cytosol] + Sorbitol [extracellular space] <-> Pyruvate [cytosol] + Sorbitol 6-phosphate [cytosol]
   Genes: NX02_RS20325

11. D-mannose transport via PEP:Pyr PTS
   Phosphoenolpyruvate [cytosol] + D-Mannose [extracellular space] <-> Pyruvate [cytosol] + D-mannose-6-phosphate [cytosol]
   Genes: NX02_RS20325

12. D-glucose transport via PEP:Pyr PTS
   D-Glucose [extracellular space] + Phosphoenolpyruvate [cytosol] <-> Pyruvate [cytosol] + D-glucose-6-phosphate [cytosol]
   Genes: NX02_RS20325

13. trehalose transport via PEP:Pyr PTS
   Phosphoenolpyruvate [cytosol] + TRHL [extracellular space] <-> Pyruvate [cytosol] + Trehalose 6-phosphate [cytosol]
   Genes: NX02_RS20325

14. ATP phosphohydrolase (glycerol-3-phosphate-importing), EC 3.6.3.20, 7.6.2.j
   H2O [cytosol] + ATP [cytosol] + Glycerol-3-phosphate [extracellular space] -> ADP [cytosol] + Phosphate [cytosol] + H+ [cytosol] + Glycerol-3-phosphate [cytosol]
   Genes: NX02_RS10145

15. Na+/glutamate symport
   L-Glutamate [extracellular space] + Na+ [extracellular space] <-> L-Glutamate [cytosol] + Na+ [cytosol]
   Genes: NX02_RS06340

16. arginine/ornithine antiporter
   L-Arginine [extracellular space] + Ornithine [cytosol] <-> L-Arginine [cytosol] + Ornithine [extracellular space]
   Genes: NX02_RS04525

17. D-xylose transport in via proton symport
   H+ [extracellular space] + Xylose [extracellular space] <-> H+ [cytosol] + Xylose [cytosol]
   Genes: NX02_RS16555 or NX02_RS16920

18. D-glucuronate transport via proton symport, reversible, EC 2.A.1.14.-
   H+ [extracellular space] + Glucuronate [extracellular space] <-> H+ [cytosol] + Glucuronate [cytosol]
   Genes: NX02_RS15320 and NX02_RS01190 and NX02_RS16600 and NX02_RS07100 and NX02_RS09680

19. D-galacturonate transport via proton symport, reversible, EC 2.A.1.14.-
   H+ [extracellular space] + D-Galacturonate [extracellular space] <-> H+ [cytosol] + D-Galacturonate [cytosol]
   Genes: NX02_RS15320 and NX02_RS01190 and NX02_RS16600 and NX02_RS07100 and NX02_RS09680

20. Glycine betaine transport via ABC system, EC 3.A.1.12.-
   H2O [cytosol] + ATP [cytosol] + BET [extracellular space] -> ADP [cytosol] + Phosphate [cytosol] + H+ [cytosol] + BET [cytosol]
   Genes: NX02_RS24295

21. D-galactarte transport via proton symport, reversible, EC 2.A.3.1.-
   H+ [extracellular space] + D-Mucic acid [extracellular space] <-> H+ [cytosol] + D-Mucic acid [cytosol]
   Genes: NX02_RS19225

22. formate transport in via proton symport
   Formate [extracellular space] + H+ [extracellular space] <-> Formate [cytosol] + H+ [cytosol]
   Genes: NX02_RS01935

23. nonpolar-amino-acid-transporting ATPase, EC 3.6.3.22
   H2O [cytosol] + ATP [cytosol] + L-Proline [extracellular space] -> ADP [cytosol] + Phosphate [cytosol] + H+ [cytosol] + L-Proline [cytosol]
   Genes: NX02_RS24295

24. monosaccharide-transporting ATPase, EC 3.6.3.17
   H2O [cytosol] + ATP [cytosol] + D-Ribose [extracellular space] -> ADP [cytosol] + Phosphate [cytosol] + H+ [cytosol] + D-Ribose [cytosol]
   Genes: NX02_RS19420 and NX02_RS19415 and NX02_RS19405

25. L-rhamnose transport via proton symport
   H+ [extracellular space] + L-Rhamnose [extracellular space] <-> H+ [cytosol] + L-Rhamnose [cytosol]
   Genes: NX02_RS21855

26. manganese transport in via proton symport, EC 2.A.55.-.-
   Mn2+ [extracellular space] + H+ [extracellular space] -> Mn2+ [cytosol] + H+ [cytosol]